Pathway: Biosynthesis of amino acids - Acinetobacter schindleri
KEGG pathway asj01230
Organism: Acinetobacter schindleri (Prokaryotes > Bacteria > other Gammaproteobacteria > Acinetobacter)
Genes are placed on KEGG's reference pathway by orthology. The organism may not use every step.
Only part of this genome's gene assignments is listed here.
Class: Pathway map

This map presents a modular architecture of the biosynthesis pathways of twenty amino acids, which may be viewed as consisting of the core part and its extensions. The core part is the KEGG module for conversion of three-carbon compounds from glyceraldehyde-3P to pyruvate, together with the pathways around serine and glycine. This KEGG module is the most conserved one in the KEGG MODULE database and is found in almost all the completely sequenced genomes. The extensions are the pathways containing the reaction modules RM001, RM033, RM032, and RM002 for biosynthesis of branched-chain amino acids (left) and basic amino acids (bottom), and the pathways for biosynthesis of histidine and aromatic amino acids (top right). It is interesting to note that the so-called essential amino acids that cannot be synthesized in human and other organisms generally appear in these extensions. Furthermore, the bottom extension of basic amino acids appears to be most divergent containing multiple pathways for lysine biosynthesis and multiple gene sets for arginine biosynthesis.

[Valine/isoleucine biosynthesis, pyruvate => valine / 2-oxobutanoate => isoleucine (module M00019, complete in this genome)]
(1) Pyruvate => (S)-2-Acetolactate. (S)-2-Acetolactate + CO2 <=> 2 Pyruvate (R00226, EC 2.2.1.6). Catalysed by acetolactate synthase I/II/III large subunit: ilvI (AsACE_CH00506); acetolactate synthase I/III small subunit: ilvH (AsACE_CH00507).
(2) (S)-2-Acetolactate <=> 3-Hydroxy-3-methyl-2-oxobutanoic acid (R05071, EC 1.1.1.86). Catalysed by ketol-acid reductoisomerase: ilvC (AsACE_CH00508).
(3) 3-Hydroxy-3-methyl-2-oxobutanoic acid => (R)-2,3-Dihydroxy-3-methylbutanoate. (R)-2,3-Dihydroxy-3-methylbutanoate + NADP+ <=> 3-Hydroxy-3-methyl-2-oxobutanoic acid + NADPH + H+ (R04440, EC 1.1.1.86). Catalysed by ketol-acid reductoisomerase: ilvC.
* Alternative to steps 2-3: (S)-2-Acetolactate => (R)-2,3-Dihydroxy-3-methylbutanoate. (R)-2,3-Dihydroxy-3-methylbutanoate + NADP+ <=> (S)-2-Acetolactate + NADPH + H+ (R04439, EC 1.1.1.86). Catalysed by ketol-acid reductoisomerase: ilvC.
(4) (R)-2,3-Dihydroxy-3-methylbutanoate => 3-Methyl-2-oxobutanoic acid. (R)-2,3-Dihydroxy-3-methylbutanoate <=> 3-Methyl-2-oxobutanoic acid + H2O (R04441, EC 4.2.1.9). Catalysed by dihydroxy-acid dehydratase: ilvD-1 (AsACE_CH02843), ilvD-2 (AsACE_CH02844).
(5) 3-Methyl-2-oxobutanoic acid <=> L-Valine. L-Valine + 2-Oxoglutarate <=> 3-Methyl-2-oxobutanoic acid + L-Glutamate (R01214, EC 2.6.1.42). Catalysed by branched-chain amino acid aminotransferase: ilvE (AsACE_CH00537).
(6) New starting compound: 2-Oxobutanoate => (S)-2-Aceto-2-hydroxybutanoate. Pyruvate + 2-Oxobutanoate <=> (S)-2-Aceto-2-hydroxybutanoate + CO2 (R08648, EC 2.2.1.6). Catalysed by acetolactate synthase I/II/III large subunit: ilvI; acetolactate synthase I/III small subunit: ilvH.
(7) (S)-2-Aceto-2-hydroxybutanoate <=> (R)-3-Hydroxy-3-methyl-2-oxopentanoate (R05069, EC 1.1.1.86). Catalysed by ketol-acid reductoisomerase: ilvC.
(8) (R)-3-Hydroxy-3-methyl-2-oxopentanoate => (R)-2,3-Dihydroxy-3-methylpentanoate. (R)-2,3-Dihydroxy-3-methylpentanoate + NADP+ <=> (R)-3-Hydroxy-3-methyl-2-oxopentanoate + NADPH + H+ (R05068, EC 1.1.1.86). Catalysed by ketol-acid reductoisomerase: ilvC.
(9) (R)-2,3-Dihydroxy-3-methylpentanoate => (S)-3-Methyl-2-oxopentanoic acid. (R)-2,3-Dihydroxy-3-methylpentanoate <=> (S)-3-Methyl-2-oxopentanoic acid + H2O (R05070, EC 4.2.1.9). Catalysed by dihydroxy-acid dehydratase: ilvD-1, ilvD-2.
(10) (S)-3-Methyl-2-oxopentanoic acid <=> L-Isoleucine. L-Isoleucine + 2-Oxoglutarate <=> (S)-3-Methyl-2-oxopentanoic acid + L-Glutamate (R02199, EC 2.6.1.42). Catalysed by branched-chain amino acid aminotransferase: ilvE.

[Lysine biosynthesis, succinyl-DAP pathway, aspartate => lysine (module M00016, complete in this genome)]
(1) L-Aspartate => 4-Phospho-L-aspartate. ATP + L-Aspartate <=> ADP + 4-Phospho-L-aspartate (R00480, EC 2.7.2.4). Catalysed by aspartate kinase: lysC (AsACE_CH01812).
(2) 4-Phospho-L-aspartate => L-Aspartate 4-semialdehyde. L-Aspartate 4-semialdehyde + Orthophosphate + NADP+ <=> 4-Phospho-L-aspartate + NADPH + H+ (R02291, EC 1.2.1.11). Catalysed by aspartate-semialdehyde dehydrogenase: asd (AsACE_CH00388).
(3) L-Aspartate 4-semialdehyde => (2S,4S)-4-Hydroxy-2,3,4,5-tetrahydrodipicolinate. L-Aspartate 4-semialdehyde + Pyruvate <=> (2S,4S)-4-Hydroxy-2,3,4,5-tetrahydrodipicolinate + H2O (R10147, EC 4.3.3.7). Catalysed by 4-hydroxy-tetrahydrodipicolinate synthase: dapA (AsACE_CH00063).
(4) (2S,4S)-4-Hydroxy-2,3,4,5-tetrahydrodipicolinate => 2,3,4,5-Tetrahydrodipicolinate. 2,3,4,5-Tetrahydrodipicolinate + NAD+ + H2O <=> (2S,4S)-4-Hydroxy-2,3,4,5-tetrahydrodipicolinate + NADH + H+ (R04198, EC 1.17.1.8). Catalysed by 4-hydroxy-tetrahydrodipicolinate reductase: dapB (AsACE_CH02830). Alternatively: 2,3,4,5-Tetrahydrodipicolinate + NADP+ + H2O <=> (2S,4S)-4-Hydroxy-2,3,4,5-tetrahydrodipicolinate + NADPH + H+ (R04199, EC 1.17.1.8). Catalysed by 4-hydroxy-tetrahydrodipicolinate reductase: dapB.
(5) 2,3,4,5-Tetrahydrodipicolinate => N-Succinyl-2-L-amino-6-oxoheptanedioate. Succinyl-CoA + 2,3,4,5-Tetrahydrodipicolinate + H2O <=> CoA + N-Succinyl-2-L-amino-6-oxoheptanedioate (R04365, EC 2.3.1.117). Catalysed by 2,3,4,5-tetrahydropyridine-2,6-dicarboxylate N-succinyltransferase: dapD (AsACE_CH01919).
(6) N-Succinyl-2-L-amino-6-oxoheptanedioate => N-Succinyl-LL-2,6-diaminoheptanedioate. N-Succinyl-LL-2,6-diaminoheptanedioate + 2-Oxoglutarate <=> N-Succinyl-2-L-amino-6-oxoheptanedioate + L-Glutamate (R04475, EC 2.6.1.17). Catalysed by acetylornithine/N-succinyldiaminopimelate aminotransferase: argD (AsACE_CH01020).
(7) N-Succinyl-LL-2,6-diaminoheptanedioate => LL-2,6-Diaminoheptanedioate. N-Succinyl-LL-2,6-diaminoheptanedioate + H2O <=> Succinate + LL-2,6-Diaminoheptanedioate (R02734, EC 3.5.1.18). Catalysed by succinyl-diaminopimelate desuccinylase: dapE (AsACE_CH02140).
(8) LL-2,6-Diaminoheptanedioate <=> meso-2,6-Diaminoheptanedioate (R02735, EC 5.1.1.7). Catalysed by diaminopimelate epimerase: dapF (AsACE_CH01986).
(9) meso-2,6-Diaminoheptanedioate => L-Lysine. meso-2,6-Diaminoheptanedioate <=> L-Lysine + CO2 (R00451, EC 4.1.1.20). Catalysed by diaminopimelate decarboxylase: lysA (AsACE_CH01987).

[Histidine biosynthesis, PRPP => histidine (module M00026, complete in this genome)]
(1) 5-Phospho-alpha-D-ribose 1-diphosphate => 1-(5-Phospho-D-ribosyl)-ATP. 1-(5-Phospho-D-ribosyl)-ATP + Diphosphate <=> ATP + 5-Phospho-alpha-D-ribose 1-diphosphate (R01071, EC 2.4.2.17). Catalysed by ATP phosphoribosyltransferase: hisG (AsACE_CH02270); ATP phosphoribosyltransferase regulatory subunit: hisZ (AsACE_CH01808).
(2) 1-(5-Phospho-D-ribosyl)-ATP => Phosphoribosyl-AMP. 1-(5-Phospho-D-ribosyl)-ATP + H2O <=> Phosphoribosyl-AMP + Diphosphate (R04035, EC 3.6.1.31). Catalysed by phosphoribosyl-AMP cyclohydrolase / phosphoribosyl-ATP pyrophosphohydrolase: hisIE (AsACE_CH02622).
(3) Phosphoribosyl-AMP => 5-(5-Phospho-D-ribosylaminoformimino)-1-(5-phosphoribosyl)-imidazole-4-carboxamide. Phosphoribosyl-AMP + H2O <=> 5-(5-Phospho-D-ribosylaminoformimino)-1-(5-phosphoribosyl)-imidazole-4-carboxamide (R04037, EC 3.5.4.19). Catalysed by phosphoribosyl-AMP cyclohydrolase / phosphoribosyl-ATP pyrophosphohydrolase: hisIE.
(4) 5-(5-Phospho-D-ribosylaminoformimino)-1-(5-phosphoribosyl)-imidazole-4-carboxamide <=> N-(5'-Phospho-D-1'-ribulosylformimino)-5-amino-1-(5''-phospho-D-ribosyl)-4-imidazolecarboxamide (R04640, EC 5.3.1.16). Catalysed by phosphoribosylformimino-5-aminoimidazole carboxamide ribotide isomerase: hisA (AsACE_CH00200).
(5) N-(5'-Phospho-D-1'-ribulosylformimino)-5-amino-1-(5''-phospho-D-ribosyl)-4-imidazolecarboxamide => D-erythro-1-(Imidazol-4-yl)glycerol 3-phosphate. N-(5'-Phospho-D-1'-ribulosylformimino)-5-amino-1-(5''-phospho-D-ribosyl)-4-imidazolecarboxamide + L-Glutamine <=> D-erythro-1-(Imidazol-4-yl)glycerol 3-phosphate + 1-(5'-Phosphoribosyl)-5-amino-4-imidazolecarboxamide + L-Glutamate (R04558, EC 4.3.2.10). Catalysed by imidazole glycerol-phosphate synthase subunit HisF: hisF (AsACE_CH00194); imidazole glycerol-phosphate synthase subunit HisH: hisH (AsACE_CH00204).
(6) D-erythro-1-(Imidazol-4-yl)glycerol 3-phosphate => 3-(Imidazol-4-yl)-2-oxopropyl phosphate. D-erythro-1-(Imidazol-4-yl)glycerol 3-phosphate <=> 3-(Imidazol-4-yl)-2-oxopropyl phosphate + H2O (R03457, EC 4.2.1.19). Catalysed by imidazoleglycerol-phosphate dehydratase: hisB (AsACE_CH00205).
(7) 3-(Imidazol-4-yl)-2-oxopropyl phosphate => L-Histidinol phosphate. L-Histidinol phosphate + 2-Oxoglutarate <=> 3-(Imidazol-4-yl)-2-oxopropyl phosphate + L-Glutamate (R03243, EC 2.6.1.9). Catalysed by histidinol-phosphate aminotransferase: hisC-1 (AsACE_CH01825), hisC-2 (AsACE_CH02268).
(8) L-Histidinol phosphate => L-Histidinol. Reaction R03013.
(9) L-Histidinol => L-Histidinal. L-Histidinol + NAD+ <=> L-Histidinal + NADH + H+ (R03012, EC 1.1.1.23). Catalysed by histidinol dehydrogenase: hisD (AsACE_CH02269).
(10) L-Histidinal => L-Histidine. L-Histidinal + H2O + NAD+ <=> L-Histidine + NADH + H+ (R01163, EC 1.1.1.23). Catalysed by histidinol dehydrogenase: hisD.

[Shikimate pathway, phosphoenolpyruvate + erythrose-4P => chorismate (module M00022, complete in this genome)]
(1) Phosphoenolpyruvate + D-Erythrose 4-phosphate => 2-Dehydro-3-deoxy-D-arabino-heptonate 7-phosphate. Phosphoenolpyruvate + D-Erythrose 4-phosphate + H2O <=> 2-Dehydro-3-deoxy-D-arabino-heptonate 7-phosphate + Orthophosphate (R01826, EC 2.5.1.54). Catalysed by 3-deoxy-7-phosphoheptulonate synthase: aroF-1 (AsACE_CH01513), aroF-2 (AsACE_CH01538).
(2) 2-Dehydro-3-deoxy-D-arabino-heptonate 7-phosphate => 3-Dehydroquinate. 2-Dehydro-3-deoxy-D-arabino-heptonate 7-phosphate <=> 3-Dehydroquinate + Orthophosphate (R03083, EC 4.2.3.4). Catalysed by 3-dehydroquinate synthase: aroB (AsACE_CH02596).
(3) 3-Dehydroquinate => 3-Dehydroshikimate. 3-Dehydroquinate <=> 3-Dehydroshikimate + H2O (R03084, EC 4.2.1.10). Catalysed by 3-dehydroquinate dehydratase II: aroQ (AsACE_CH01308).
(4) 3-Dehydroshikimate => Shikimate. Shikimate + NADP+ <=> 3-Dehydroshikimate + NADPH + H+ (R02413, EC 1.1.1.25). Catalysed by shikimate dehydrogenase: aroE (AsACE_CH02534).
(5) Shikimate => Shikimate 3-phosphate. ATP + Shikimate <=> ADP + Shikimate 3-phosphate (R02412, EC 2.7.1.71). Catalysed by shikimate kinase: aroK (AsACE_CH02597).
(6) Shikimate 3-phosphate => 5-O-(1-Carboxyvinyl)-3-phosphoshikimate. Reaction R03460.
(7) 5-O-(1-Carboxyvinyl)-3-phosphoshikimate => Chorismate. 5-O-(1-Carboxyvinyl)-3-phosphoshikimate <=> Chorismate + Orthophosphate (R01714, EC 4.2.3.5). Catalysed by chorismate synthase: aroC (AsACE_CH01544).

[Tryptophan biosynthesis, chorismate => tryptophan (module M00023, complete in this genome)]
(1) Chorismate => Anthranilate. Chorismate + Ammonia <=> Anthranilate + Pyruvate + H2O (R00985, EC 4.1.3.27). Catalysed by anthranilate synthase component I: trpE (AsACE_CH00238); anthranilate synthase component II: trpG (AsACE_CH00949). Alternatively: Chorismate + L-Glutamine <=> Anthranilate + Pyruvate + L-Glutamate (R00986, EC 4.1.3.27). Catalysed by anthranilate synthase component I: trpE; anthranilate synthase component II: trpG.
(2) Anthranilate => N-(5-Phospho-D-ribosyl)anthranilate. N-(5-Phospho-D-ribosyl)anthranilate + Diphosphate <=> Anthranilate + 5-Phospho-alpha-D-ribose 1-diphosphate (R01073, EC 2.4.2.18). Catalysed by anthranilate phosphoribosyltransferase: trpD (AsACE_CH00948).
(3) N-(5-Phospho-D-ribosyl)anthranilate <=> 1-(2-Carboxyphenylamino)-1-deoxy-D-ribulose 5-phosphate (R03509, EC 5.3.1.24). Catalysed by phosphoribosylanthranilate isomerase: trpF (AsACE_CH02299).
(4) 1-(2-Carboxyphenylamino)-1-deoxy-D-ribulose 5-phosphate => Indoleglycerol phosphate. 1-(2-Carboxyphenylamino)-1-deoxy-D-ribulose 5-phosphate <=> Indoleglycerol phosphate + CO2 + H2O (R03508, EC 4.1.1.48). Catalysed by indole-3-glycerol phosphate synthase: trpC (AsACE_CH00947).
(5) Indoleglycerol phosphate => L-Tryptophan. L-Serine + Indoleglycerol phosphate <=> L-Tryptophan + D-Glyceraldehyde 3-phosphate + H2O (R02722, EC 4.2.1.20). Catalysed by tryptophan synthase alpha chain: trpA-1 (AsACE_CH02293), trpA-2 (AsACE_p100131); tryptophan synthase beta chain: trpB-1 (AsACE_CH01576), trpB-2 (AsACE_CH02298), trpB-3 (AsACE_p100132).

[Threonine biosynthesis, aspartate => homoserine => threonine (module M00018, complete in this genome)]
(1) L-Aspartate => 4-Phospho-L-aspartate. Reaction R00480 (lysC), as in step 1 of module M00016.
(2) 4-Phospho-L-aspartate => L-Aspartate 4-semialdehyde. Reaction R02291 (asd), as in step 2 of module M00016.
(3) L-Aspartate 4-semialdehyde => L-Homoserine. L-Homoserine + NAD+ <=> L-Aspartate 4-semialdehyde + NADH + H+ (R01773, EC 1.1.1.3). Catalysed by homoserine dehydrogenase: hom (AsACE_CH02671). Alternatively: L-Homoserine + NADP+ <=> L-Aspartate 4-semialdehyde + NADPH + H+ (R01775, EC 1.1.1.3). Catalysed by homoserine dehydrogenase: hom.
(4) L-Homoserine => O-Phospho-L-homoserine. ATP + L-Homoserine <=> ADP + O-Phospho-L-homoserine (R01771, EC 2.7.1.39). Catalysed by phosphoserine / homoserine phosphotransferase: AsACE_CH00754; homoserine kinase type II: thrB (AsACE_CH00195).
(5) O-Phospho-L-homoserine => L-Threonine. O-Phospho-L-homoserine + H2O <=> L-Threonine + Orthophosphate (R01466, EC 4.2.3.1). Catalysed by threonine synthase: thrC (AsACE_CH02672).

[Ornithine biosynthesis, glutamate => ornithine (module M00028, complete in this genome)]
(1) L-Glutamate => N-Acetyl-L-glutamate. Acetyl-CoA + L-Glutamate <=> CoA + N-Acetyl-L-glutamate (R00259, EC 2.3.1.1). Catalysed by glutamate N-acetyltransferase / amino-acid N-acetyltransferase: argJ (AsACE_CH02285); amino-acid N-acetyltransferase: argA (AsACE_CH00041).
(2) N-Acetyl-L-glutamate => N-Acetyl-L-glutamate 5-phosphate. ATP + N-Acetyl-L-glutamate <=> ADP + N-Acetyl-L-glutamate 5-phosphate (R02649, EC 2.7.2.8). Catalysed by acetylglutamate kinase: argB (AsACE_CH00688).
(3) N-Acetyl-L-glutamate 5-phosphate => N-Acetyl-L-glutamate 5-semialdehyde. N-Acetyl-L-glutamate 5-semialdehyde + Orthophosphate + NADP+ <=> N-Acetyl-L-glutamate 5-phosphate + NADPH + H+ (R03443, EC 1.2.1.38). Catalysed by N-acetyl-gamma-glutamyl-phosphate reductase: argC (AsACE_CH01280).
(4) N-Acetyl-L-glutamate 5-semialdehyde => N-Acetylornithine. N-Acetylornithine + 2-Oxoglutarate <=> N-Acetyl-L-glutamate 5-semialdehyde + L-Glutamate (R02283, EC 2.6.1.11). Catalysed by acetylornithine/N-succinyldiaminopimelate aminotransferase: argD.
(5) N-Acetylornithine => L-Ornithine. N-Acetylornithine + L-Glutamate <=> L-Ornithine + N-Acetyl-L-glutamate (R02282, EC 2.3.1.35). Catalysed by glutamate N-acetyltransferase / amino-acid N-acetyltransferase: argJ.

[Pentose phosphate pathway, non-oxidative phase, fructose-6P => ribose-5P (module M00007, complete in this genome)]
(1) D-Fructose 6-phosphate + D-Glyceraldehyde 3-phosphate <=> D-Erythrose 4-phosphate + D-Xylulose 5-phosphate (R01067, EC 2.2.1.1). Catalysed by transketolase: tktA (AsACE_CH01146).
(2) D-Erythrose 4-phosphate + D-Fructose 6-phosphate <=> Sedoheptulose 7-phosphate + D-Glyceraldehyde 3-phosphate. Sedoheptulose 7-phosphate + D-Glyceraldehyde 3-phosphate <=> D-Erythrose 4-phosphate + D-Fructose 6-phosphate (R08575, EC 2.2.1.2). Catalysed by transaldolase: tal (AsACE_CH01682).
(3) Sedoheptulose 7-phosphate + D-Glyceraldehyde 3-phosphate <=> D-Ribose 5-phosphate + D-Xylulose 5-phosphate (R01641, EC 2.2.1.1). Catalysed by transketolase: tktA.
(4) D-Xylulose 5-phosphate <=> D-Ribulose 5-phosphate. D-Ribulose 5-phosphate <=> D-Xylulose 5-phosphate (R01529, EC 5.1.3.1). Catalysed by ribulose-phosphate 3-epimerase: rpe (AsACE_CH00626).
(5) D-Ribulose 5-phosphate <=> D-Ribose 5-phosphate. D-Ribose 5-phosphate <=> D-Ribulose 5-phosphate (R01056, EC 5.3.1.6). Catalysed by ribose 5-phosphate isomerase A: rpiA (AsACE_CH01275).

[Serine biosynthesis, glycerate-3P => serine (module M00020, complete in this genome)]
(1) 3-Phospho-D-glycerate <=> 3-Phosphonooxypyruvate. 3-Phospho-D-glycerate + NAD+ <=> 3-Phosphonooxypyruvate + NADH + H+ (R01513, EC 1.1.1.95). Catalysed by D-3-phosphoglycerate dehydrogenase / 2-oxoglutarate reductase: serA (AsACE_CH02558).
(2) 3-Phosphonooxypyruvate <=> O-Phospho-L-serine. O-Phospho-L-serine + 2-Oxoglutarate <=> 3-Phosphonooxypyruvate + L-Glutamate (R04173, EC 2.6.1.52). Catalysed by phosphoserine aminotransferase: serC (AsACE_CH01971).
(3) O-Phospho-L-serine => L-Serine. O-Phospho-L-serine + H2O <=> L-Serine + Orthophosphate (R00582, EC 3.1.3.3). Catalysed by phosphoserine phosphatase: serB (AsACE_CH00068); phosphoserine / homoserine phosphotransferase: AsACE_CH00754.

[Phenylalanine biosynthesis, chorismate => phenylpyruvate => phenylalanine (module M00024, complete in this genome)]
(1) Chorismate <=> Prephenate (R01715, EC 5.4.99.5). Catalysed by chorismate mutase / prephenate dehydratase: pheA (AsACE_CH01826).
(2) Prephenate => Phenylpyruvate. Prephenate <=> Phenylpyruvate + H2O + CO2 (R01373, EC 4.2.1.51). Catalysed by chorismate mutase / prephenate dehydratase: pheA.
(3) Phenylpyruvate => L-Phenylalanine. L-Phenylalanine + 2-Oxoglutarate <=> Phenylpyruvate + L-Glutamate (R00694, EC 2.6.1.1, 2.6.1.57, 2.6.1.9). Catalysed by aspartate aminotransferase: aatA (AsACE_CH01889); histidinol-phosphate aminotransferase: hisC-1, hisC-2; aromatic-amino-acid transaminase: tyrB (AsACE_CH00723).

[Citrate cycle, first carbon oxidation, oxaloacetate => 2-oxoglutarate (module M00010, complete in this genome)]
(1) Oxaloacetate + Acetyl-CoA => Citrate. Citrate + CoA <=> Acetyl-CoA + H2O + Oxaloacetate (R00351, EC 2.3.3.1, 2.3.3.5). Catalysed by citrate synthase: gltA (AsACE_CH00815); 2-methylcitrate synthase: prpC (AsACE_CH01290).
(2) Citrate => Isocitrate. Citrate <=> cis-Aconitate + H2O (R01325, EC 4.2.1.3). Catalysed by aconitate hydratase 2 / 2-methylisocitrate dehydratase: acnB (AsACE_CH01618). Then: Isocitrate <=> cis-Aconitate + H2O (R01900, EC 4.2.1.3). Catalysed by aconitate hydratase 2 / 2-methylisocitrate dehydratase: acnB. Alternatively: Citrate <=> Isocitrate (R01324, EC 4.2.1.3). Catalysed by aconitate hydratase 2 / 2-methylisocitrate dehydratase: acnB.
(3) Isocitrate => 2-Oxoglutarate. Isocitrate + NADP+ <=> Oxalosuccinate + NADPH + H+ (R01899, EC 1.1.1.42). Catalysed by isocitrate dehydrogenase: icd (AsACE_CH01043). Then: Oxalosuccinate <=> 2-Oxoglutarate + CO2 (R00268, EC 1.1.1.42). Catalysed by isocitrate dehydrogenase: icd. Alternatively: Isocitrate + NADP+ <=> 2-Oxoglutarate + CO2 + NADPH + H+ (R00267, EC 1.1.1.42). Catalysed by isocitrate dehydrogenase: icd.

[Proline biosynthesis, glutamate => proline (module M00015, complete in this genome)]
(1) L-Glutamate => L-Glutamyl 5-phosphate. ATP + L-Glutamate <=> ADP + L-Glutamyl 5-phosphate (R00239, EC 2.7.2.11). Catalysed by glutamate 5-kinase: proB (AsACE_CH00991).
(2) L-Glutamyl 5-phosphate => L-Glutamate 5-semialdehyde. L-Glutamate 5-semialdehyde + Orthophosphate + NADP+ <=> L-Glutamyl 5-phosphate + NADPH + H+ (R03313, EC 1.2.1.41). Catalysed by glutamate-5-semialdehyde dehydrogenase: proA (AsACE_CH00445).
(3) L-Glutamate 5-semialdehyde => (S)-1-Pyrroline-5-carboxylate. L-Glutamate 5-semialdehyde <=> (S)-1-Pyrroline-5-carboxylate + H2O (R03314). Non-enzymatic.
(4) (S)-1-Pyrroline-5-carboxylate => L-Proline. L-Proline + NADP+ <=> (S)-1-Pyrroline-5-carboxylate + NADPH + H+ (R01251, EC 1.5.1.2). Catalysed by pyrroline-5-carboxylate reductase: proC (AsACE_CH00582).

[Arginine biosynthesis, ornithine => arginine (module M00844, complete in this genome)]
(1) Carbamoyl phosphate + L-Ornithine => L-Citrulline. Carbamoyl phosphate + L-Ornithine <=> Orthophosphate + L-Citrulline (R01398, EC 2.1.3.3). Catalysed by ornithine carbamoyltransferase: argF (AsACE_CH01287).
(2) L-Citrulline + L-Aspartate => N-(L-Arginino)succinate. ATP + L-Citrulline + L-Aspartate <=> AMP + Diphosphate + N-(L-Arginino)succinate (R01954, EC 6.3.4.5). Catalysed by argininosuccinate synthase: argG (AsACE_CH00915).
(3) N-(L-Arginino)succinate => L-Arginine + Fumarate. N-(L-Arginino)succinate <=> Fumarate + L-Arginine (R01086, EC 4.3.2.1). Catalysed by argininosuccinate lyase: argH (AsACE_CH00224).

[Cysteine biosynthesis, serine => cysteine (module M00021, complete in this genome)]
(1) L-Serine => O-Acetyl-L-serine. L-Serine + Acetyl-CoA <=> O-Acetyl-L-serine + CoA (R00586, EC 2.3.1.30). Catalysed by serine O-acetyltransferase: cysE (AsACE_CH01180), AsACE_CH01860.
(2) O-Acetyl-L-serine + Hydrogen sulfide => L-Cysteine. O-Acetyl-L-serine + Hydrogen sulfide <=> L-Cysteine + Acetate (R00897, EC 2.5.1.47). Catalysed by cysteine synthase: cysK (AsACE_CH01497).

[Methionine biosynthesis, aspartate => homoserine => methionine (module M00017, partly present)]
(1) L-Aspartate => 4-Phospho-L-aspartate. Reaction R00480 (lysC), as in step 1 of module M00016.
(2) 4-Phospho-L-aspartate => L-Aspartate 4-semialdehyde. Reaction R02291 (asd), as in step 2 of module M00016.
(3) L-Aspartate 4-semialdehyde => L-Homoserine. Reaction R01773 (hom), as in step 3 of module M00018. Alternatively: Reaction R01775 (hom), as in step 3 of module M00018.
(4) L-Homoserine => O-Succinyl-L-homoserine. Succinyl-CoA + L-Homoserine <=> CoA + O-Succinyl-L-homoserine (R01777, EC 2.3.1.46). Catalysed by homoserine O-acetyltransferase/O-succinyltransferase: metX (AsACE_CH00428).
(5) O-Succinyl-L-homoserine => L-Cystathionine. Reaction R03260.
(6) From the product of step 3: L-Homoserine => O-Phospho-L-homoserine. Reaction R01771 (AsACE_CH00754, thrB), as in step 4 of module M00018.
(7) O-Phospho-L-homoserine => L-Cystathionine. Reaction R13363.
(8) L-Cystathionine => L-Homocysteine. L-Cystathionine + H2O <=> L-Homocysteine + Ammonia + Pyruvate (R01286, EC 4.4.1.13). Catalysed by cysteine-S-conjugate beta-lyase: AsACE_CH02505.
(9) L-Homocysteine => L-Methionine. 5-Methyltetrahydrofolate + L-Homocysteine <=> Tetrahydrofolate + L-Methionine (R00946, EC 2.1.1.13). Catalysed by 5-methyltetrahydrofolate--homocysteine methyltransferase: metH (AsACE_CH00782).

[Glycolysis, core module involving three-carbon compounds (module M00002, partly present)]
(1) Glycerone phosphate <=> D-Glyceraldehyde 3-phosphate. D-Glyceraldehyde 3-phosphate <=> Glycerone phosphate (R01015, EC 5.3.1.1). Catalysed by triosephosphate isomerase (TIM): tpiA (AsACE_CH02641).
(2) D-Glyceraldehyde 3-phosphate <=> 3-Phospho-D-glyceroyl phosphate. D-Glyceraldehyde 3-phosphate + Orthophosphate + NAD+ <=> 3-Phospho-D-glyceroyl phosphate + NADH + H+ (R01061, EC 1.2.1.12). Catalysed by glyceraldehyde 3-phosphate dehydrogenase (phosphorylating): AsACE_CH01810.
(3) 3-Phospho-D-glyceroyl phosphate <=> 3-Phospho-D-glycerate. ATP + 3-Phospho-D-glycerate <=> ADP + 3-Phospho-D-glyceroyl phosphate (R01512, EC 2.7.2.3). Catalysed by phosphoglycerate kinase: pgk (AsACE_CH01231).
(4) 3-Phospho-D-glycerate <=> 2-Phospho-D-glycerate. 2-Phospho-D-glycerate <=> 3-Phospho-D-glycerate (R01518, EC 5.4.2.12). Catalysed by 2,3-bisphosphoglycerate-independent phosphoglycerate mutase: gpmI (AsACE_CH02678).
(5) 2-Phospho-D-glycerate <=> Phosphoenolpyruvate. 2-Phospho-D-glycerate <=> Phosphoenolpyruvate + H2O (R00658, EC 4.2.1.11). Catalysed by enolase 1/2/3: eno (AsACE_CH01599).
(6) Phosphoenolpyruvate => Pyruvate. Reaction R00200.

[Isoleucine biosynthesis, pyruvate => 2-oxobutanoate (module M00535, partly present)]
(1) Pyruvate => (R)-2-Methylmalate. Reaction R07399.
(2) (R)-2-Methylmalate => 2-Methylmaleate. (R)-2-Methylmalate <=> 2-Methylmaleate + H2O (R03896, EC 4.2.1.35). Catalysed by 3-isopropylmalate/(R)-2-methylmalate dehydratase large subunit: leuC (AsACE_CH00376); 3-isopropylmalate/(R)-2-methylmalate dehydratase small subunit: leuD (AsACE_CH00377).
(3) 2-Methylmaleate => D-erythro-3-Methylmalate. 2-Methylmaleate + H2O <=> D-erythro-3-Methylmalate (R03898, EC 4.2.1.35). Catalysed by 3-isopropylmalate/(R)-2-methylmalate dehydratase large subunit: leuC; 3-isopropylmalate/(R)-2-methylmalate dehydratase small subunit: leuD.
(4) D-erythro-3-Methylmalate => 2-Oxobutanoate. 2-Oxobutanoate + CO2 + NADH + H+ <=> D-erythro-3-Methylmalate + NAD+ (R00994, EC 1.1.1.85). Catalysed by 3-isopropylmalate dehydrogenase: leuB (AsACE_CH00379).

[Further reactions]
* L-Threonine => 2-Oxobutanoate. L-Threonine <=> 2-Oxobutanoate + Ammonia (R00996, EC 4.3.1.19). Catalysed by threonine dehydratase: ilvA (AsACE_CH01274).
* L-Methionine => S-Adenosyl-L-methionine. Orthophosphate + Diphosphate + S-Adenosyl-L-methionine <=> ATP + L-Methionine + H2O (R00177, EC 2.5.1.6). Catalysed by S-adenosylmethionine synthetase: metK (AsACE_CH01145).
* S-Adenosyl-L-homocysteine => S-Ribosyl-L-homocysteine. S-Adenosyl-L-homocysteine + H2O <=> S-Ribosyl-L-homocysteine + Adenine (R00194, EC 3.2.2.9). Catalysed by adenosylhomocysteine nucleosidase: AsACE_CH00034.
* 3-(4-Hydroxyphenyl)pyruvate => L-Tyrosine. L-Tyrosine + 2-Oxoglutarate <=> 3-(4-Hydroxyphenyl)pyruvate + L-Glutamate (R00734, EC 2.6.1.1, 2.6.1.57, 2.6.1.9). Catalysed by aspartate aminotransferase: aatA; histidinol-phosphate aminotransferase: hisC-1, hisC-2; aromatic-amino-acid transaminase: tyrB.
* Prephenate => L-Arogenate. Oxaloacetate + L-Arogenate <=> L-Aspartate + Prephenate (R01731, EC 2.6.1.57). Catalysed by aromatic-amino-acid transaminase: tyrB.
* L-Arogenate => L-Phenylalanine. L-Arogenate <=> L-Phenylalanine + H2O + CO2 (R00691, EC 4.2.1.51). Catalysed by chorismate mutase / prephenate dehydratase: pheA.
* D-Ribose 5-phosphate => 5-Phospho-alpha-D-ribose 1-diphosphate. ATP + D-Ribose 5-phosphate <=> AMP + 5-Phospho-alpha-D-ribose 1-diphosphate (R01049, EC 2.7.6.1). Catalysed by ribose-phosphate pyrophosphokinase: prs (AsACE_CH02063).
* L-Aspartate 4-semialdehyde => L-2,4-Diaminobutanoate. L-Glutamate + L-Aspartate 4-semialdehyde <=> 2-Oxoglutarate + L-2,4-Diaminobutanoate (R06977, EC 2.6.1.76). Catalysed by diaminobutyrate-2-oxoglutarate transaminase: dat (AsACE_CH00994).
* 3-Methyl-2-oxobutanoic acid => alpha-Isopropylmalate. alpha-Isopropylmalate + CoA <=> Acetyl-CoA + 3-Methyl-2-oxobutanoic acid + H2O (R01213, EC 2.3.3.13). Catalysed by 2-isopropylmalate synthase: leuA (AsACE_CH00429).
* alpha-Isopropylmalate => (2R,3S)-3-Isopropylmalate. (2R,3S)-3-Isopropylmalate <=> alpha-Isopropylmalate (R10170, EC 4.2.1.33). Catalysed by 3-isopropylmalate/(R)-2-methylmalate dehydratase large subunit: leuC; 3-isopropylmalate/(R)-2-methylmalate dehydratase small subunit: leuD.
* (2R,3S)-3-Isopropylmalate => 4-Methyl-2-oxopentanoate. (2R,3S)-3-Isopropylmalate + NAD+ <=> 4-Methyl-2-oxopentanoate + CO2 + NADH + H+ (R10052, EC 1.1.1.85). Catalysed by 3-isopropylmalate dehydrogenase: leuB.
* L-Aspartate <=> Oxaloacetate. L-Aspartate + 2-Oxoglutarate <=> Oxaloacetate + L-Glutamate (R00355, EC 2.6.1.1). Catalysed by aspartate aminotransferase: aatA.
* L-Glutamate => L-Glutamine. ATP + L-Glutamate + Ammonia <=> ADP + Orthophosphate + L-Glutamine (R00253, EC 6.3.1.2). Catalysed by glutamine synthetase: glnA (AsACE_CH00950).
* L-Glutamine => L-Glutamate. 2 L-Glutamate + NADP+ <=> L-Glutamine + 2-Oxoglutarate + NADPH + H+ (R00114, EC 1.4.1.13). Catalysed by glutamate synthase (NADPH) large chain: gltB (AsACE_CH02594); glutamate synthase (NADPH) small chain: gltD (AsACE_CH02593).
* Glycine <=> L-Serine. 5,10-Methylenetetrahydrofolate + Glycine + H2O <=> Tetrahydrofolate + L-Serine (R00945, EC 2.1.2.1). Catalysed by glycine hydroxymethyltransferase: glyA (AsACE_CH01854).
* L-Serine => Pyruvate. L-Serine <=> Pyruvate + Ammonia (R00220, EC 4.3.1.19). Catalysed by threonine dehydratase: ilvA.
* (S)-1-Pyrroline-5-carboxylate => L-Proline. L-Proline + NAD+ <=> (S)-1-Pyrroline-5-carboxylate + NADH + H+ (R01248, EC 1.5.1.2). Catalysed by pyrroline-5-carboxylate reductase: proC.
* O-Phospho-L-serine => L-Cysteine. O-Phospho-L-serine + Hydrogen sulfide <=> L-Cysteine + Orthophosphate (R07274, EC 2.5.1.47). Catalysed by cysteine synthase: cysK.
* O-Acetyl-L-serine => S-Sulfo-L-cysteine. O-Acetyl-L-serine + Thiosulfate <=> S-Sulfo-L-cysteine + Acetate (R03132, EC 2.5.1.144). Catalysed by S-sulfo-L-cysteine synthase (O-acetyl-L-serine-dependent): cysM (AsACE_CH02330).
* L-Histidinol => L-Histidine. L-Histidinol + 2 NAD+ + H2O <=> L-Histidine + 2 NADH + 2 H+ (R01158, EC 1.1.1.23). Catalysed by histidinol dehydrogenase: hisD.
* L-Leucine <=> 4-Methyl-2-oxopentanoate. L-Leucine + 2-Oxoglutarate <=> 4-Methyl-2-oxopentanoate + L-Glutamate (R01090, EC 2.6.1.42). Catalysed by branched-chain amino acid aminotransferase: ilvE.

[Modules complete in this genome]
* Valine/isoleucine biosynthesis, pyruvate => valine / 2-oxobutanoate => isoleucine (M00019)
* Serine biosynthesis, glycerate-3P => serine (M00020)
* Cysteine biosynthesis, serine => cysteine (M00021)
* Shikimate pathway, phosphoenolpyruvate + erythrose-4P => chorismate (M00022)
* Tryptophan biosynthesis, chorismate => tryptophan (M00023)
* Phenylalanine biosynthesis, chorismate => phenylpyruvate => phenylalanine (M00024)
* Histidine biosynthesis, PRPP => histidine (M00026)
* Ornithine biosynthesis, glutamate => ornithine (M00028)
* Citrate cycle, first carbon oxidation, oxaloacetate => 2-oxoglutarate (M00010)
* PRPP biosynthesis, ribose-5P => PRPP (M00005)
* Pentose phosphate pathway, non-oxidative phase, fructose-6P => ribose-5P (M00007)
* Proline biosynthesis, glutamate => proline (M00015)
* Lysine biosynthesis, succinyl-DAP pathway, aspartate => lysine (M00016)
* Threonine biosynthesis, aspartate => homoserine => threonine (M00018)
* Isoleucine biosynthesis, threonine => 2-oxobutanoate => isoleucine (M00570)
* Leucine biosynthesis, 2-oxoisovalerate => 2-oxoisocaproate (M00432)
* Arginine biosynthesis, ornithine => arginine (M00844)
